One subsystem of AGORA2 Escherichia coli 2747800, a genome-scale metabolic model of Escherichia coli 2747800, version 2.01: 17 reactions and 23 genes.

- 5-amino-1-(5-phospho-D-ribosyl)imidazole-4-carboxylate + H+ -> 5-amino-1-(5-phospho-D-ribosyl)imidazole + CO2 in the cytosol. 5aizc decarboxylase (EC 4.1.1.21), encoded by (EC2747800_RS03030 and EC2747800_RS03035) or EC2747800_RS03030 or EC2747800_RS03035. MetaNetX MNXR81638.
- 5-Hydroxyisourate + H2O <-> 5-Hydroxy-2-oxo-4-ureido-2,5-dihydro-1H-imidazole-5-carboxylate + H+ in the cytosol. 5-Hydroxyisourate amidohydrolase, encoded by EC2747800_RS06300 or WP_000126567.1.
- Adenosine + H2O + H+ -> Inosine + Ammonium in the cytosol. Adenosine Deaminase (EC 3.5.4.4), encoded by WP_001711896.1 or EC2747800_RS09400. Rhea 24411; KEGG R01560; MetaNetX MNXR95432.
- Inosine + phosphate <-> Hypoxanthine + alpha-D-Ribose 1-phosphate in the cytosol. Purine-Nucleoside Phosphorylase (Inosine) (EC 2.4.2.1, 2.4.2.15), encoded by EC2747800_RS24470 or WP_000224877.1. Rhea 27649; KEGG R01863; MetaNetX MNXR103347.
- Deoxyinosine + phosphate <-> 2-Deoxy-D-ribose 1-phosphate + Hypoxanthine in the cytosol. Purine-Nucleoside Phosphorylase (Deoxyinosine) (EC 2.4.2.1, 2.4.2.4), encoded by EC2747800_RS24470 or WP_000224877.1. Rhea 27753; KEGG R02748; MetaNetX MNXR103348.
- 2-deoxyadenosine + phosphate <-> 2-Deoxy-D-ribose 1-phosphate + Adenine in the cytosol. Purine-Nucleoside Phosphorylase (Deoxyadenosine) (EC 2.4.2.1), encoded by EC2747800_RS24470 or WP_000224877.1. Rhea 27745; KEGG R02557; MetaNetX MNXR103344.
- Deoxyguanosine + phosphate <-> 2-Deoxy-D-ribose 1-phosphate + Guanine in the cytosol. Purine-Nucleoside Phosphorylase (Deoxyguanosine) (EC 2.4.2.1, 2.4.2.4), encoded by EC2747800_RS24470 or WP_000224877.1. Rhea 27741; KEGG R01969; MetaNetX MNXR103346.
- Guanine + H2O + H+ -> Ammonium + Xanthine in the cytosol. Guanine Deaminase (EC 3.5.4.3), encoded by (WP_001295158.1 or EC2747800_RS16120) or (EC2747800_RS09400 or WP_001711896.1). Rhea 14668; KEGG R01676; MetaNetX MNXR100464.
- Diphosphate + Xanthosine 5-phosphate <-> 5-Phospho-alpha-D-ribose 1-diphosphate + Xanthine in the cytosol. Xanthine phosphoribosyltransferase, reversible (EC 2.4.2.22, 2.4.2.8), encoded by EC2747800_RS00605 or EC2747800_RS01370 or WP_001291990.1. MetaNetX MNXR70076.
- H2O + NAD+ + Xanthine -> H+ + NADH + Urate in the cytosol. Xanthine:NAD+ Oxidoreductase (EC 1.17.1.4), encoded by EC2747800_RS01840 or (EC2747800_RS16040 and EC2747800_RS16045 and EC2747800_RS16035). MetaNetX MNXR5348.
- Guanosine + phosphate <-> Guanine + alpha-D-Ribose 1-phosphate in the cytosol. Purine-Nucleoside Phosphorylase (Guanosine) (EC 2.4.2.1, 2.4.2.15), encoded by EC2747800_RS24470 or WP_000224877.1. Rhea 13236; KEGG R02147; MetaNetX MNXR103345.
- Nebularine + phosphate <-> Purine + alpha-D-Ribose 1-phosphate in the cytosol. Purine nucleoside:orthophosphate ribosyltransferase, encoded by WP_000224877.1.
- Adenosine + H2O -> Adenine + D-ribose in the cytosol. adenosine hydrolase (EC 3.2.2.8), encoded by EC2747800_RS00120 or EC2747800_RS12280. MetaNetX MNXR68287.
- Allantoin + H2O -> allantoate + H+ in the cytosol. allantoinase (EC 3.5.2.5), encoded by EC2747800_RS02975. MetaNetX MNXR81659.
- H2O + IMP -> Inosine + phosphate in the cytosol. 5-Nucleotidase (IMP) (EC 3.1.3.5, 3.1.3.99), encoded by EC2747800_RS02820. Rhea 27721; KEGG R01126; MetaNetX MNXR102030.
- NAD+ + (-)-Ureidoglycolate -> H+ + NADH + Oxalureate in the cytosol. ureidoglycolate dehydrogenase (EC 1.1.1.154), encoded by (EC2747800_RS03000 or WP_001732641.1) or (EC2747800_RS03000 or WP_001732641.1). MetaNetX MNXR5296.
- NADP+ + (-)-Ureidoglycolate <-> H+ + NADPH + Oxalureate in the cytosol. (S)-urdglyc[c]:nad[c]P+ oxidoreductase (EC 1.1.1.154), encoded by (EC2747800_RS03000 or WP_001732641.1) or (EC2747800_RS03000 or WP_001732641.1). MetaNetX MNXR6856.

Subsystem: Purine catabolism